Pathway: Cysteine and methionine metabolism - Actinomyces sp. HMT897
KEGG pathway acth00270
Organism: Actinomyces sp. HMT897 (Prokaryotes > Bacteria > Actinomycetota > Actinomyces)
The steps and any description are KEGG's general ones. This genome's genes are matched to them by orthology.
Only part of this genome's gene assignments is listed here.
Class: Metabolism > Amino acid metabolism

Methionine biosynthesis, aspartate => homoserine => methionine (module M00017, complete in this genome):
(1) L-Aspartate => 4-Phospho-L-aspartate. ATP + L-Aspartate <=> ADP + 4-Phospho-L-aspartate (R00480, EC 2.7.2.4). Catalysed by aspartate kinase: JJJ15_05630.
(2) 4-Phospho-L-aspartate => L-Aspartate 4-semialdehyde. L-Aspartate 4-semialdehyde + Orthophosphate + NADP+ <=> 4-Phospho-L-aspartate + NADPH + H+ (R02291, EC 1.2.1.11). Catalysed by aspartate-semialdehyde dehydrogenase: JJJ15_05635.
(3) L-Aspartate 4-semialdehyde <=> L-Homoserine. L-Homoserine + NAD+ <=> L-Aspartate 4-semialdehyde + NADH + H+ (R01773, EC 1.1.1.3). Catalysed by homoserine dehydrogenase: JJJ15_11330. Alternatively: L-Homoserine + NADP+ <=> L-Aspartate 4-semialdehyde + NADPH + H+ (R01775, EC 1.1.1.3). Catalysed by homoserine dehydrogenase: JJJ15_11330.
(4) L-Homoserine <=> O-Succinyl-L-homoserine. Succinyl-CoA + L-Homoserine <=> CoA + O-Succinyl-L-homoserine (R01777, EC 2.3.1.46). Catalysed by homoserine O-acetyltransferase/O-succinyltransferase: JJJ15_09295.
(5) O-Succinyl-L-homoserine => L-Cystathionine. O-Succinyl-L-homoserine + L-Cysteine <=> L-Cystathionine + Succinate (R03260, EC 2.5.1.48). Catalysed by cystathionine gamma-synthase: JJJ15_06150.
(6) From the product of step 3: L-Homoserine => O-Phospho-L-homoserine. ATP + L-Homoserine <=> ADP + O-Phospho-L-homoserine (R01771, EC 2.7.1.39). Catalysed by homoserine kinase: JJJ15_11335.
(7) O-Phospho-L-homoserine => L-Cystathionine. Reaction R13363.
(8) L-Cystathionine => L-Homocysteine. L-Cystathionine + H2O <=> L-Homocysteine + Ammonia + Pyruvate (R01286, EC 4.4.1.13). Catalysed by cysteine-S-conjugate beta-lyase: JJJ15_06145.
(9) L-Homocysteine => L-Methionine. 5-Methyltetrahydropteroyltri-L-glutamate + L-Homocysteine <=> Tetrahydropteroyltri-L-glutamate + L-Methionine (R04405, EC 2.1.1.14). Catalysed by 5-methyltetrahydropteroyltriglutamate--homocysteine methyltransferase: metE (JJJ15_09275).

Cysteine biosynthesis, serine => cysteine (module M00021, complete in this genome):
(1) L-Serine <=> O-Acetyl-L-serine. L-Serine + Acetyl-CoA <=> O-Acetyl-L-serine + CoA (R00586, EC 2.3.1.30). Catalysed by serine O-acetyltransferase: cysE (JJJ15_10730).
(2) O-Acetyl-L-serine + Hydrogen sulfide => L-Cysteine. O-Acetyl-L-serine + Hydrogen sulfide <=> L-Cysteine + Acetate (R00897, EC 2.5.1.47). Catalysed by cysteine synthase: cysK (JJJ15_10735).

Cysteine biosynthesis, methionine => cysteine (module M00609, partly present):
(1) L-Methionine => S-Adenosyl-L-methionine. Orthophosphate + Diphosphate + S-Adenosyl-L-methionine <=> ATP + L-Methionine + H2O (R00177, EC 2.5.1.6). Catalysed by S-adenosylmethionine synthetase: JJJ15_00915.
(2) S-Adenosyl-L-methionine => S-Adenosyl-L-homocysteine. Reaction R10404.
(3) S-Adenosyl-L-homocysteine => S-Ribosyl-L-homocysteine. S-Adenosyl-L-homocysteine + H2O <=> S-Ribosyl-L-homocysteine + Adenine (R00194, EC 3.2.2.9). Catalysed by adenosylhomocysteine nucleosidase: mtnN (JJJ15_06490).
(4) S-Ribosyl-L-homocysteine => L-Homocysteine. S-Ribosyl-L-homocysteine <=> (S)-4,5-Dihydroxypentane-2,3-dione + L-Homocysteine (R01291, EC 4.4.1.21). Catalysed by S-ribosylhomocysteine lyase: JJJ15_06465.
(5) L-Homocysteine => L-Cystathionine. Reaction R10305.
(6) L-Cystathionine <=> L-Cysteine. Reaction R01001.

Further reactions:
S-Adenosyl-L-methionine => S-Adenosylmethioninamine. S-Adenosyl-L-methionine + H+ <=> S-Adenosylmethioninamine + CO2 (R00178, EC 4.1.1.50). Catalysed by S-adenosylmethionine decarboxylase: JJJ15_05645.
S-Adenosylmethioninamine => 5'-Methylthioadenosine. S-Adenosylmethioninamine + Putrescine <=> 5'-Methylthioadenosine + Spermidine (R01920, EC 2.5.1.16). Catalysed by spermidine synthase: JJJ15_05665.
5'-Methylthioadenosine => 5-Methylthio-D-ribose. 5'-Methylthioadenosine + H2O <=> Adenine + 5-Methylthio-D-ribose (R01401, EC 3.2.2.9). Catalysed by adenosylhomocysteine nucleosidase: mtnN.
5'-Methylthioadenosine => S-Methyl-5-thio-D-ribose 1-phosphate. 5'-Methylthioadenosine + Orthophosphate <=> Adenine + S-Methyl-5-thio-D-ribose 1-phosphate (R01402, EC 2.4.2.28). Catalysed by purine-nucleoside/S-methyl-5'-thioadenosine phosphorylase / adenosine deaminase: JJJ15_12195.
S-Adenosyl-L-methionine => S-Adenosyl-L-homocysteine. S-Adenosyl-L-methionine + DNA cytosine <=> S-Adenosyl-L-homocysteine + 5-Methylcytosine in DNA (R04858, EC 2.1.1.37). Catalysed by DNA (cytosine-5)-methyltransferase 1: JJJ15_07530.
Methanethiol => L-Methionine. O-Acetyl-L-homoserine + Methanethiol <=> L-Methionine + Acetate (R00651, EC 2.5.1.49). Catalysed by O-acetylhomoserine (thiol)-lyase: JJJ15_09290.
L-Homoserine => O-Acetyl-L-homoserine. Acetyl-CoA + L-Homoserine <=> CoA + O-Acetyl-L-homoserine (R01776, EC 2.3.1.31). Catalysed by homoserine O-acetyltransferase/O-succinyltransferase: JJJ15_09295.
O-Acetyl-L-homoserine => L-Homocysteine. O-Acetyl-L-homoserine + Hydrogen sulfide <=> L-Homocysteine + Acetate (R01287, EC 2.5.1.49). Catalysed by O-acetylhomoserine (thiol)-lyase: JJJ15_09290.
O-Acetyl-L-homoserine => L-Homocysteine. O-Acetyl-L-homoserine + Thiosulfate + Thioredoxin + H+ <=> L-Homocysteine + Sulfite + Thioredoxin disulfide + Acetate (R02026). Catalysed by cystathionine gamma-synthase: JJJ15_06150; O-acetylhomoserine (thiol)-lyase: JJJ15_09290.
O-Acetyl-L-homoserine => L-Cystathionine. O-Acetyl-L-homoserine + L-Cysteine <=> L-Cystathionine + Acetate (R03217, EC 2.5.1.48). Catalysed by cystathionine gamma-synthase: JJJ15_06150.
O-Succinyl-L-homoserine => 2-Oxobutanoate. O-Succinyl-L-homoserine + H2O <=> 2-Oxobutanoate + Succinate + Ammonia (R00999, EC 2.5.1.48). Catalysed by cystathionine gamma-synthase: JJJ15_06150.
2-Oxobutanoate <=> (S)-2-Aminobutanoate. (S)-2-Aminobutanoate + 2-Oxoglutarate <=> 2-Oxobutanoate + L-Glutamate (R10991, EC 2.6.1.42). Catalysed by branched-chain amino acid aminotransferase: JJJ15_02645.
O-Succinyl-L-homoserine => L-Homocysteine. O-Succinyl-L-homoserine + Hydrogen sulfide <=> L-Homocysteine + Succinate (R01288, EC 2.5.1.48). Catalysed by cystathionine gamma-synthase: JJJ15_06150.
L-Cysteine <=> Pyruvate. L-Cysteine + H2O <=> Hydrogen sulfide + Pyruvate + Ammonia (R00782, EC 4.4.1.13). Catalysed by cysteine-S-conjugate beta-lyase: JJJ15_06145.
3-Sulfino-L-alanine => 3-Sulfinylpyruvate. 3-Sulfino-L-alanine + 2-Oxoglutarate <=> 3-Sulfinylpyruvate + L-Glutamate (R02619, EC 2.6.1.1). Catalysed by aspartate aminotransferase: JJJ15_04730.
Mercaptopyruvate => 3-Mercaptolactate. 3-Mercaptolactate + NAD+ <=> Mercaptopyruvate + NADH + H+ (R03104, EC 1.1.1.27). Catalysed by L-lactate dehydrogenase: JJJ15_02405.
L-Cysteine <=> Mercaptopyruvate. L-Cysteine + 2-Oxoglutarate <=> Mercaptopyruvate + Glutamate (R00896, EC 2.6.1.1). Catalysed by aspartate aminotransferase: JJJ15_04730.
L-Cysteate <=> 3-Sulfopyruvate. L-Cysteate + 2-Oxoglutarate <=> 3-Sulfopyruvate + L-Glutamate (R02433, EC 2.6.1.1). Catalysed by aspartate aminotransferase: JJJ15_04730.
L-Cystine => Thiocysteine. L-Cystine + H2O <=> Pyruvate + Ammonia + Thiocysteine (R02408, EC 4.4.1.13). Catalysed by cysteine-S-conjugate beta-lyase: JJJ15_06145.
L-Serine => Dehydroalanine. L-Serine <=> Dehydroalanine + H2O (R00590, EC 4.3.1.17). Catalysed by L-serine dehydratase: JJJ15_07075.
O-Phospho-L-serine <=> 3-Phosphonooxypyruvate. O-Phospho-L-serine + 2-Oxoglutarate <=> 3-Phosphonooxypyruvate + L-Glutamate (R04173, EC 2.6.1.52). Catalysed by phosphoserine aminotransferase: serC (JJJ15_06835).
3-Phosphonooxypyruvate <=> 3-Phospho-D-glycerate. 3-Phospho-D-glycerate + NAD+ <=> 3-Phosphonooxypyruvate + NADH + H+ (R01513, EC 1.1.1.95). Catalysed by D-3-phosphoglycerate dehydrogenase / 2-oxoglutarate reductase: JJJ15_06830.
O-Phospho-L-serine => L-Cysteine. O-Phospho-L-serine + Hydrogen sulfide <=> L-Cysteine + Orthophosphate (R07274, EC 2.5.1.47). Catalysed by cysteine synthase: cysK.
(2R)-3-Sulfolactate <=> 3-Sulfopyruvate. (2R)-3-Sulfolactate + NAD+ <=> 3-Sulfopyruvate + NADH + H+ (R07136, EC 1.1.1.37). Catalysed by malate dehydrogenase: JJJ15_11670.

Modules complete in this genome:
Cysteine biosynthesis, serine => cysteine (M00021)
Methionine biosynthesis, aspartate => homoserine => methionine (M00017)
